AGORA2 Lactobacillus vaginalis ATCC 49540: Drug metabolism
Organism: Lactobacillus vaginalis ATCC 49540
4 reactions and 2 genes.
Reactions are grouped by the subsystem they have in other AGORA2 strains.

1. Chloramphenicol Microbiota nitroreduction
   Chloramphenicol + H+ + NADPH <-> H2O + NADP+ + Nitrosochloramphenicol  (cytoplasm)
   Genes: 525366.3.198.peg

2. Clonazepam Microbiota nitroreduction
   Clonazepam + 3 H+ + 3 NADPH <-> 7-Aminoclonazepam + 2 H2O + 3 NADP+  (cytoplasm)
   Genes: 525366.3.198.peg

3. Cytosine Deaminase (5-Fluorocytosine)
   5-Fluorocytosine + H2O + H+ -> 5-Fluorouracil + Ammonium  (cytoplasm)
   Genes: 525366.3.1613.peg

4. Nitrazepam Microbiota nitroreduction
   3 H+ + 3 NADPH + Nitrazepam, Benzalin, Neozepam <-> 7-Amino Nitrozepam + 2 H2O + 3 NADP+  (cytoplasm)
   Genes: 525366.3.198.peg